conversion (BioSystemsUM/merlinv4_paper): Cofactor and Prosthetic Group Biosynthesis
Organism: an organism or community that the file does not name
98 reactions and 84 genes.
The model file names no subsystems; reactions are grouped by the subsystem or pathway that their identifiers have in BiGG, VMH, KEGG or MetaCyc, so a group may be only a fragment of its pathway.

- H2O H2O_H2O + 5,10-Methylenetetrahydrofolate_C20H21N7O6 + 3-Methyl-2-oxobutanoate_C5H7O3 → 5,6,7,8-Tetrahydrofolate_C19H21N7O6 + 2-Dehydropantoate_C6H9O4 in the 4. 3-Methyl-2-oxobutanoate+H2OH2O+5,10-Methylenetetrahydrofolate=>5,6,7,8-Tetrahydrofolate+2-Dehydropantoate (EC 2.1.2.11), encoded by SYNPCC7942_RS12100.
- Nicotinamide adenine dinucleotide phosphate - reduced_C21H26N7O17P3 + H+_H + 2-Dehydropantoate_C6H9O4 ⇌ Nicotinamide adenine dinucleotide phosphate_C21H25N7O17P3 + (R)-Pantoate_C6H11O4 in the 4. H++Nicotinamideadeninedinucleotidephosphate-reduced+2-Dehydropantoate<=>Nicotinamideadeninedinucleotidephosphate+(R)-Pantoate (EC 1.1.1.169), encoded by SYNPCC7942_RS07915.
- ATP C10H12N5O13P3_C10H12N5O13P3 + (R)-Pantothenate_C9H16NO5 → ADP C10H12N5O10P2_C10H12N5O10P2 + H+_H + D-4'-Phosphopantothenate_C9H15NO8P in the 4. ATPC10H12N5O13P3+(R)-Pantothenate=>H++D-4'-Phosphopantothenate+ADPC10H12N5O10P2 (EC 2.7.1.33), encoded by SYNPCC7942_RS09185.
- L-Cysteine_C3H7NO2S + CTP C9H12N3O14P3_C9H12N3O14P3 + D-4'-Phosphopantothenate_C9H15NO8P → Diphosphate_HO7P2 + CMP C9H12N3O8P_C9H12N3O8P + N-((R)-4-Phosphopantothenoyl)-L-cysteine_C12H20N2O9PS + H+_H in the 4. L-Cysteine+CTPC9H12N3O14P3+D-4'-Phosphopantothenate=>Diphosphate+N-((R)-4-Phosphopantothenoyl)-L-cysteine+H++CMPC9H12N3O8P (EC 6.3.2.5), encoded by SYNPCC7942_RS01490.
- N-((R)-4-Phosphopantothenoyl)-L-cysteine_C12H20N2O9PS + H+_H → CO2 CO2_CO2 + Pantetheine 4'-phosphate_C11H21N2O7PS in the 4. N-((R)-4-Phosphopantothenoyl)-L-cysteine+H+=>Pantetheine4'-phosphate+CO2CO2 (EC 4.1.1.36), encoded by SYNPCC7942_RS01490.
- ATP C10H12N5O13P3_C10H12N5O13P3 + Pantetheine 4'-phosphate_C11H21N2O7PS + H+_H → Diphosphate_HO7P2 + Dephospho-CoA_C21H33N7O13P2S in the 4. H++ATPC10H12N5O13P3+Pantetheine4'-phosphate=>Diphosphate+Dephospho-CoA (EC 2.7.7.3), encoded by SYNPCC7942_RS10180.
- ATP C10H12N5O13P3_C10H12N5O13P3 + Dephospho-CoA_C21H33N7O13P2S → Coenzyme A_C21H32N7O16P3S + ADP C10H12N5O10P2_C10H12N5O10P2 + H+_H in the 4. Dephospho-CoA+ATPC10H12N5O13P3=>H++CoenzymeA+ADPC10H12N5O10P2 (EC 2.7.1.24), encoded by SYNPCC7942_RS01390.
- ATP C10H12N5O13P3_C10H12N5O13P3 + Coenzyme A_C21H32N7O16P3S + O-Succinylbenzoate_C11H8O5 → Diphosphate_HO7P2 + O-Succinylbenzoyl-CoA_C32H39N7O20P3S + AMP C10H12N5O7P_C10H12N5O7P in the 4. O-Succinylbenzoate+CoenzymeA+ATPC10H12N5O13P3=>AMPC10H12N5O7P+Diphosphate+O-Succinylbenzoyl-CoA (EC 6.2.1.26), encoded by SYNPCC7942_RS05250.
- H2O H2O_H2O + Farnesyl diphosphate_C15H25O7P2 + Protoheme C34H30FeN4O4_C34H30FeN4O4 ⇌ Diphosphate_HO7P2 + Heme O C49H56FeN4O5_C49FeH56N4O5 in the 4. Farnesyldiphosphate+H2OH2O+ProtohemeC34H30FeN4O4<=>Diphosphate+HemeOC49H56FeN4O5 (EC 2.5.1.-), encoded by SYNPCC7942_RS13245.
- H2O H2O_H2O + Heme O C49H56FeN4O5_C49FeH56N4O5 + 2 Nicotinamide adenine dinucleotide_C21H26N7O14P2 ⇌ 2 Nicotinamide adenine dinucleotide - reduced_C21H27N7O14P2 + 2 H+_H + Heme A C49H55FeN4O6_C49FeH54N4O6 in the 4. Nicotinamideadeninedinucleotide+H2OH2O+HemeOC49H56FeN4O5<=>H++Nicotinamideadeninedinucleotide-reduced+HemeAC49H55FeN4O6 (EC 1.3), encoded by SYNPCC7942_RS13250.
- Glyceraldehyde 3-phosphate_C3H5O6P + Pyruvate_C3H3O3 + H+_H → CO2 CO2_CO2 + 1-deoxy-D-xylulose 5-phosphate_C5H9O7P in the 4. H++Pyruvate+Glyceraldehyde3-phosphate=>CO2CO2+1-deoxy-D-xylulose5-phosphate (EC 2.2.1.7), encoded by SYNPCC7942_RS02195.
- Nicotinamide adenine dinucleotide phosphate - reduced_C21H26N7O17P3 + 1-deoxy-D-xylulose 5-phosphate_C5H9O7P + H+_H → 2-C-methyl-D-erythritol 4-phosphate_C5H11O7P + Nicotinamide adenine dinucleotide phosphate_C21H25N7O17P3 in the 4. H++Nicotinamideadeninedinucleotidephosphate-reduced+1-deoxy-D-xylulose5-phosphate=>Nicotinamideadeninedinucleotidephosphate+2-C-methyl-D-erythritol4-phosphate (EC 1.1.1.267), encoded by SYNPCC7942_RS07735.
- 2-C-methyl-D-erythritol 4-phosphate_C5H11O7P + CTP C9H12N3O14P3_C9H12N3O14P3 + H+_H → Diphosphate_HO7P2 + 4-(cytidine 5'-diphospho)-2-C-methyl-D-erythritol_C14H23N3O14P2 in the 4. H++CTPC9H12N3O14P3+2-C-methyl-D-erythritol4-phosphate=>4-(cytidine5'-diphospho)-2-C-methyl-D-erythritol+Diphosphate (EC 2.7.7.60), encoded by SYNPCC7942_RS03490.
- ATP C10H12N5O13P3_C10H12N5O13P3 + 4-(cytidine 5'-diphospho)-2-C-methyl-D-erythritol_C14H23N3O14P2 → 2-phospho-4-(cytidine 5'-diphospho)-2-C-methyl-D-erythritol_C14H22N3O17P3 + ADP C10H12N5O10P2_C10H12N5O10P2 + H+_H in the 4. 4-(cytidine5'-diphospho)-2-C-methyl-D-erythritol+ATPC10H12N5O13P3=>H++2-phospho-4-(cytidine5'-diphospho)-2-C-methyl-D-erythritol+ADPC10H12N5O10P2 (EC 2.7.1.148), encoded by SYNPCC7942_RS01580.
- 2-phospho-4-(cytidine 5'-diphospho)-2-C-methyl-D-erythritol_C14H22N3O17P3 → CMP C9H12N3O8P_C9H12N3O8P + 2-C-methyl-D-erythritol 2,4-cyclodiphosphate_C5H10O9P2 in the 4. 2-phospho-4-(cytidine5'-diphospho)-2-C-methyl-D-erythritol=>2-C-methyl-D-erythritol2,4-cyclodiphosphate+CMPC9H12N3O8P (EC 4.6.1.12), encoded by SYNPCC7942_RS06000.
- Nicotinamide adenine dinucleotide phosphate - reduced_C21H26N7O17P3 + H+_H + L-Glutamyl-tRNA(Glu)_C20H28N6O13PR → Nicotinamide adenine dinucleotide phosphate_C21H25N7O17P3 + L-Glutamate 1-semialdehyde_C5H9NO3 + TRNA (Glu)_C15H21N5O10PR in the 4. H++L-Glutamyl-tRNA(Glu)+Nicotinamideadeninedinucleotidephosphate-reduced=>L-Glutamate1-semialdehyde+Nicotinamideadeninedinucleotidephosphate+TRNA(Glu) (EC 1.2.1.70), encoded by SYNPCC7942_RS02560.
- L-Glutamate 1-semialdehyde_C5H9NO3 ⇌ 5-Amino-4-oxopentanoate_C5H9NO3 in the 4. L-Glutamate1-semialdehyde<=>5-Amino-4-oxopentanoate (EC 5.4.3.8), encoded by SYNPCC7942_RS03310.
- 2 5-Amino-4-oxopentanoate_C5H9NO3 → 2 H2O H2O_H2O + Porphobilinogen_C10H13N2O4 + H+_H in the 4. 5-Amino-4-oxopentanoate=>H++H2OH2O+Porphobilinogen (EC 4.2.1.24), encoded by SYNPCC7942_RS09105.
- 5-Amino-6-(5'-phosphoribosylamino)uracil_C9H13N4O9P + Nicotinamide adenine dinucleotide phosphate - reduced_C21H26N7O17P3 + H+_H → 5-Amino-6-(5'-phosphoribitylamino)uracil_C9H15N4O9P + Nicotinamide adenine dinucleotide phosphate_C21H25N7O17P3 in the 4. H++Nicotinamideadeninedinucleotidephosphate-reduced+5-Amino-6-(5'-phosphoribosylamino)uracil=>Nicotinamideadeninedinucleotidephosphate+5-Amino-6-(5'-phosphoribitylamino)uracil (EC 1.1.1.193), no gene assigned.
- H2O H2O_H2O + 5-Amino-6-(5'-phosphoribitylamino)uracil_C9H15N4O9P ⇌ Phosphate_HO4P + 4-(1-D-Ribitylamino)-5-aminouracil_C9H16N4O6 in the 4. H2OH2O+5-Amino-6-(5'-phosphoribitylamino)uracil<=>4-(1-D-Ribitylamino)-5-aminouracil+Phosphate (EC 3.1.3.104), encoded by SYNPCC7942_RS05155.
- 3,4-dihydroxy-2-butanone 4-phosphate_C4H7O6P + 4-(1-D-Ribitylamino)-5-aminouracil_C9H16N4O6 → 2 H2O H2O_H2O + Phosphate_HO4P + 6,7-Dimethyl-8-(1-D-ribityl)lumazine_C13H18N4O6 in the 4. 4-(1-D-Ribitylamino)-5-aminouracil+3,4-dihydroxy-2-butanone4-phosphate=>H2OH2O+Phosphate+6,7-Dimethyl-8-(1-D-ribityl)lumazine (EC 2.5.1.9, 2.5.1.78), encoded by SYNPCC7942_RS11395.
- 2 6,7-Dimethyl-8-(1-D-ribityl)lumazine_C13H18N4O6 → Riboflavin C17H20N4O6_C17H19N4O6 + H+_H + 4-(1-D-Ribitylamino)-5-aminouracil_C9H16N4O6 in the 4. 6,7-Dimethyl-8-(1-D-ribityl)lumazine=>RiboflavinC17H20N4O6+H++4-(1-D-Ribitylamino)-5-aminouracil (EC 2.5.1.9), encoded by SYNPCC7942_RS08285.
- 6-carboxy-5,6,7,8-tetrahydropterin_C7H8N5O3 + H+_H → 7-deaza-7-carboxyguanine_C7H5N4O3 + Ammonium_H4N in the 4. H++6-carboxy-5,6,7,8-tetrahydropterin=>7-deaza-7-carboxyguanine+Ammonium (EC 4.3.99.3), encoded by SYNPCC7942_RS06810.
- ATP C10H12N5O13P3_C10H12N5O13P3 + 7-deaza-7-carboxyguanine_C7H5N4O3 + Ammonium_H4N → H2O H2O_H2O + Phosphate_HO4P + ADP C10H12N5O10P2_C10H12N5O10P2 + H+_H + 7-cyano-7-carbaguanine_C7H5N5O in the 4. ATPC10H12N5O13P3+7-deaza-7-carboxyguanine+Ammonium=>H++H2OH2O+Phosphate+ADPC10H12N5O10P2+7-cyano-7-carbaguanine (EC 6.3.4.20), encoded by SYNPCC7942_RS06815.
- 2 Nicotinamide adenine dinucleotide phosphate - reduced_C21H26N7O17P3 + 3 H+_H + 7-cyano-7-carbaguanine_C7H5N5O → 2 Nicotinamide adenine dinucleotide phosphate_C21H25N7O17P3 + 7-aminomethyl-7-deazaguanine_C7H10N5O in the 4. H++Nicotinamideadeninedinucleotidephosphate-reduced+7-cyano-7-carbaguanine=>Nicotinamideadeninedinucleotidephosphate+7-aminomethyl-7-deazaguanine (EC 1.7.1.13), encoded by SYNPCC7942_RS09355.
- 4-Methyl-5-[2-(phosphonooxy)ethyl]-1,3-thiazole-2-carboxylate_C7H7NO6PS + 2-Methyl-4-amino-5-hydroxymethylpyrimidine diphosphate_C6H8N3O7P2 + 2 H+_H → Diphosphate_HO7P2 + CO2 CO2_CO2 + Thiamin monophosphate_C12H16N4O4PS in the 4. H++2-Methyl-4-amino-5-hydroxymethylpyrimidinediphosphate+4-Methyl-5-[2-(phosphonooxy)ethyl]-1,3-thiazole-2-carboxylate=>Diphosphate+CO2CO2+Thiaminmonophosphate (EC 2.5.1.3), encoded by SYNPCC7942_RS05420.
- H2O H2O_H2O + ATP C10H12N5O13P3_C10H12N5O13P3 + 5-Phospho-alpha-D-ribose 1-diphosphate_C5H8O14P3 + Nicotinate_C6H4NO2 ⇌ Diphosphate_HO7P2 + Phosphate_HO4P + ADP C10H12N5O10P2_C10H12N5O10P2 + Nicotinate D-ribonucleotide_C11H12NO9P in the 4. Nicotinate+ATPC10H12N5O13P3+H2OH2O+5-Phospho-alpha-D-ribose1-diphosphate<=>Diphosphate+NicotinateD-ribonucleotide+Phosphate+ADPC10H12N5O10P2 (EC 6.3.4.21), encoded by SYNPCC7942_RS01045.
- Nicotinate D-ribonucleotide_C11H12NO9P + 5,6-Dimethylbenzimidazole_C9H10N2 → N1-(5-Phospho-alpha-D-ribosyl)-5,6-dimethylbenzimidazole_C14H17N2O7P + H+_H + Nicotinate_C6H4NO2 in the 4. NicotinateD-ribonucleotide+5,6-Dimethylbenzimidazole=>H++Nicotinate+N1-(5-Phospho-alpha-D-ribosyl)-5,6-dimethylbenzimidazole (EC 2.4.2.21), encoded by SYNPCC7942_RS11525.
- H2O H2O_H2O + N1-(5-Phospho-alpha-D-ribosyl)-5,6-dimethylbenzimidazole_C14H17N2O7P → Phosphate_HO4P + N1-(alpha-D-ribosyl)-5,6-dimethylbenzimidazole_C14H18N2O4 in the 4. N1-(5-Phospho-alpha-D-ribosyl)-5,6-dimethylbenzimidazole+H2OH2O=>N1-(alpha-D-ribosyl)-5,6-dimethylbenzimidazole+Phosphate (EC 3.1.3.73), no gene assigned.
- N1-(alpha-D-ribosyl)-5,6-dimethylbenzimidazole_C14H18N2O4 + Adenosine-GDP-cobinamide_C68CoH95N21O21P2 → GMP C10H12N5O8P_C10H12N5O8P + H+_H + Adenosylcobalamin_C72CoH100N18O17P in the 4. N1-(alpha-D-ribosyl)-5,6-dimethylbenzimidazole+Adenosine-GDP-cobinamide=>H++GMPC10H12N5O8P+Adenosylcobalamin (EC 2.7.8.26), encoded by SYNPCC7942_RS02320.
- Isochorismate_C10H8O6 + H+_H + 2-Oxoglutarate_C5H4O5 → CO2 CO2_CO2 + 2-succinyl-5-enolpyruvyl-6-hydroxy-3-cyclohexene-1-carboxylate_C14H13O9 in the 4. H++Isochorismate+2-Oxoglutarate=>2-succinyl-5-enolpyruvyl-6-hydroxy-3-cyclohexene-1-carboxylate+CO2CO2 (EC 2.2.1.9), encoded by SYNPCC7942_RS07340.
- 2-succinyl-5-enolpyruvyl-6-hydroxy-3-cyclohexene-1-carboxylate_C14H13O9 → 2-Succinyl-6-hydroxy-2,4-cyclohexadiene-1-carboxylate_C11H10O6 + Pyruvate_C3H3O3 in the 4. 2-succinyl-5-enolpyruvyl-6-hydroxy-3-cyclohexene-1-carboxylate=>2-Succinyl-6-hydroxy-2,4-cyclohexadiene-1-carboxylate+Pyruvate (EC 4.2.99.20), encoded by SYNPCC7942_RS04015.
- 2-Succinyl-6-hydroxy-2,4-cyclohexadiene-1-carboxylate_C11H10O6 → H2O H2O_H2O + O-Succinylbenzoate_C11H8O5 in the 4. 2-Succinyl-6-hydroxy-2,4-cyclohexadiene-1-carboxylate=>O-Succinylbenzoate+H2OH2O (EC 4.2.1.113), encoded by SYNPCC7942_RS05245.
- GTP C10H12N5O14P3_C10H12N5O14P3 + Adenosyl cobinamide phosphate_C58CoH83N16O14P + H+_H → Diphosphate_HO7P2 + Adenosine-GDP-cobinamide_C68CoH95N21O21P2 in the 4. H++GTPC10H12N5O14P3+Adenosylcobinamidephosphate=>Diphosphate+Adenosine-GDP-cobinamide (EC 2.7.7.62), encoded by SYNPCC7942_RS13875.
- ATP C10H12N5O13P3_C10H12N5O13P3 + NMN C11H14N2O8P_C11H14N2O8P + H+_H ⇌ Diphosphate_HO7P2 + Nicotinamide adenine dinucleotide_C21H26N7O14P2 in the 4. H++ATPC10H12N5O13P3+NMNC11H14N2O8P<=>Diphosphate+Nicotinamideadeninedinucleotide (EC 2.7.7.18, 2.7.7.1), encoded by SYNPCC7942_RS01040.
- Malonyl-CoA methyl ester_C25H36N7O19P3S + H+_H + Malonyl-[acyl-carrier protein]_C3H2O3RS → CO2 CO2_CO2 + 3-Oxo-glutaryl-[acyl-carrier protein] methyl ester_C6H7O4SR + Coenzyme A_C21H32N7O16P3S in the 4. H++Malonyl-CoAmethylester+Malonyl-[acyl-carrierprotein]=>CoenzymeA+3-Oxo-glutaryl-[acyl-carrierprotein]methylester+CO2CO2, encoded by SYNPCC7942_RS02730.
- 3-Oxo-glutaryl-[acyl-carrier protein] methyl ester_C6H7O4SR + Nicotinamide adenine dinucleotide phosphate - reduced_C21H26N7O17P3 + H+_H → Nicotinamide adenine dinucleotide phosphate_C21H25N7O17P3 + 3-Hydroxyglutaryl-[acyl-carrier protein] methyl ester_C6H9O4SR in the 4. H++3-Oxo-glutaryl-[acyl-carrierprotein]methylester+Nicotinamideadeninedinucleotidephosphate-reduced=>Nicotinamideadeninedinucleotidephosphate+3-Hydroxyglutaryl-[acyl-carrierprotein]methylester, encoded by SYNPCC7942_RS03505.
- 3-Hydroxyglutaryl-[acyl-carrier protein] methyl ester_C6H9O4SR → H2O H2O_H2O + Enoylglutaryl-[acyl-carrier protein] methyl ester_C6H7O3SR in the 4. 3-Hydroxyglutaryl-[acyl-carrierprotein]methylester=>Enoylglutaryl-[acyl-carrierprotein]methylester+H2OH2O (EC 4.2.1.59), encoded by SYNPCC7942_RS04785.
- Nicotinamide adenine dinucleotide phosphate - reduced_C21H26N7O17P3 + Enoylglutaryl-[acyl-carrier protein] methyl ester_C6H7O3SR + H+_H → Nicotinamide adenine dinucleotide phosphate_C21H25N7O17P3 + Glutaryl-[acyl-carrier protein] methyl ester_C6H9O3SR in the 4. Enoylglutaryl-[acyl-carrierprotein]methylester+H++Nicotinamideadeninedinucleotidephosphate-reduced=>Nicotinamideadeninedinucleotidephosphate+Glutaryl-[acyl-carrierprotein]methylester (EC 1.3.1.10), encoded by SYNPCC7942_RS00640.
- Glutaryl-[acyl-carrier protein] methyl ester_C6H9O3SR + H+_H + Malonyl-[acyl-carrier protein]_C3H2O3RS → CO2 CO2_CO2 + Acyl carrier protein_HSR + 3-Oxo-pimeloyl-[acyl-carrier protein] methyl ester_C8H11O4SR in the 4. H++Malonyl-[acyl-carrierprotein]+Glutaryl-[acyl-carrierprotein]methylester=>3-Oxo-pimeloyl-[acyl-carrierprotein]methylester+CO2CO2+Acylcarrierprotein, encoded by SYNPCC7942_RS02730.
- Pimeloyl-[acyl-carrier protein]_C7H11O3SR + L-Alanine_C3H7NO2 ⇌ CO2 CO2_CO2 + 8-Amino-7-oxononanoate_C9H17NO3 + Acyl carrier protein_HSR in the 4. L-Alanine+Pimeloyl-[acyl-carrierprotein]<=>CO2CO2+8-Amino-7-oxononanoate+Acylcarrierprotein (EC 2.3.1.47), encoded by SYNPCC7942_RS00140.
- 8-Amino-7-oxononanoate_C9H17NO3 + S-Adenosyl-L-methionine_C15H23N6O5S ⇌ S-Adenosyl-4-methylthio-2-oxobutanoate_C15H19N5O6S + 7,8-Diaminononanoate_C9H21N2O2 in the 4. S-Adenosyl-L-methionine+8-Amino-7-oxononanoate<=>S-Adenosyl-4-methylthio-2-oxobutanoate+7,8-Diaminononanoate (EC 2.6.1.62), encoded by SYNPCC7942_RS00160.
- ATP C10H12N5O13P3_C10H12N5O13P3 + CO2 CO2_CO2 + 7,8-Diaminononanoate_C9H21N2O2 → Phosphate_HO4P + Dethiobiotin_C10H17N2O3 + ADP C10H12N5O10P2_C10H12N5O10P2 + 3 H+_H in the 4. ATPC10H12N5O13P3+CO2CO2+7,8-Diaminononanoate=>H++Dethiobiotin+Phosphate+ADPC10H12N5O10P2 (EC 6.3.3.3), encoded by SYNPCC7942_RS00155.
- Nicotinamide adenine dinucleotide phosphate - reduced_C21H26N7O17P3 + 3-Oxo-pimeloyl-[acyl-carrier protein] methyl ester_C8H11O4SR + H+_H → Nicotinamide adenine dinucleotide phosphate_C21H25N7O17P3 + 3-Hydroxypimeloyl-[acyl-carrier protein] methyl ester_C8H13O4SR in the 4. H++Nicotinamideadeninedinucleotidephosphate-reduced+3-Oxo-pimeloyl-[acyl-carrierprotein]methylester=>Nicotinamideadeninedinucleotidephosphate+3-Hydroxypimeloyl-[acyl-carrierprotein]methylester, encoded by SYNPCC7942_RS03505.
- 3-Hydroxypimeloyl-[acyl-carrier protein] methyl ester_C8H13O4SR → H2O H2O_H2O + Enoylpimeloyl-[acyl-carrier protein] methyl ester_C8H11O3SR in the 4. 3-Hydroxypimeloyl-[acyl-carrierprotein]methylester=>H2OH2O+Enoylpimeloyl-[acyl-carrierprotein]methylester (EC 4.2.1.59), encoded by SYNPCC7942_RS04785.
- Nicotinamide adenine dinucleotide phosphate - reduced_C21H26N7O17P3 + Enoylpimeloyl-[acyl-carrier protein] methyl ester_C8H11O3SR + H+_H → Nicotinamide adenine dinucleotide phosphate_C21H25N7O17P3 + Pimeloyl-[acyl-carrier protein] methyl ester_C8H13O3SR in the 4. H++Nicotinamideadeninedinucleotidephosphate-reduced+Enoylpimeloyl-[acyl-carrierprotein]methylester=>Nicotinamideadeninedinucleotidephosphate+Pimeloyl-[acyl-carrierprotein]methylester (EC 1.3.1.10), encoded by SYNPCC7942_RS00640.
- H2O H2O_H2O + Pimeloyl-[acyl-carrier protein] methyl ester_C8H13O3SR → Pimeloyl-[acyl-carrier protein]_C7H11O3SR + Methanol_CH4O1 in the 4. Pimeloyl-[acyl-carrierprotein]methylester+H2OH2O=>Pimeloyl-[acyl-carrierprotein]+Methanol (EC 3.1.1.85), encoded by SYNPCC7942_RS00145.
- O-Succinylbenzoyl-CoA_C32H39N7O20P3S + H+_H → H2O H2O_H2O + 1,4-dihydroxy-2-napthoyl-CoA_C32H38N7O19P3S in the 4. H++O-Succinylbenzoyl-CoA=>H2OH2O+1,4-dihydroxy-2-napthoyl-CoA, encoded by SYNPCC7942_RS03060.
- H2O H2O_H2O + 1,4-dihydroxy-2-napthoyl-CoA_C32H38N7O19P3S → Coenzyme A_C21H32N7O16P3S + H+_H + 1,4-Dihydroxy-2-naphthoate_C11H7O4 in the 4. H2OH2O+1,4-dihydroxy-2-napthoyl-CoA=>1,4-Dihydroxy-2-naphthoate+H++CoenzymeA, encoded by SYNPCC7942_RS08875.
- H+_H + L-Threonine O-3-phosphate_C4H8NO6P → CO2 CO2_CO2 + D-1-Aminopropan-2-ol O-phosphate_C3H9NO4P in the 4. H++L-ThreonineO-3-phosphate=>D-1-Aminopropan-2-olO-phosphate+CO2CO2 (EC 4.1.1.81), encoded by SYNPCC7942_RS05685.
- Octanoyl-ACP (n-C8:0ACP)_C8H15ORS + H+_H → Octanoate (protein bound)_C8H15O + Acyl carrier protein_HSR in the 4. Octanoyl-ACP(n-C8:0ACP)+H+=>Octanoate(proteinbound)+Acylcarrierprotein, encoded by SYNPCC7942_RS02760.
- Uroporphyrinogen III_C40H36N4O16 + 4 H+_H → Coproporphyrinogen III_C36H40N4O8 + 4 CO2 CO2_CO2 in the 4. H++UroporphyrinogenIII=>CO2CO2+CoproporphyrinogenIII (EC 4.1.1.37), encoded by SYNPCC7942_RS05575.
- Coproporphyrinogen III_C36H40N4O8 + O2 O2_O2 + 2 H+_H → 2 H2O H2O_H2O + 2 CO2 CO2_CO2 + Protoporphyrinogen IX_C34H38N4O4 in the 4. H++O2O2+CoproporphyrinogenIII=>ProtoporphyrinogenIX+H2OH2O+CO2CO2 (EC 1.3.3.3), encoded by SYNPCC7942_RS03450.
- ATP C10H12N5O13P3_C10H12N5O13P3 + Lipoate_C8H13O2S2 + H+_H → Diphosphate_HO7P2 + Lipoyl-adenylate_C18H25N5O8PS2 in the 4. H++ATPC10H12N5O13P3+Lipoate=>Diphosphate+Lipoyl-adenylate (EC 2.7.7.63, 6.3.1.20), encoded by SYNPCC7942_RS07220.
- Lipoyl-adenylate_C18H25N5O8PS2 → Lipoate (protein bound)_C8H13OS2 + AMP C10H12N5O7P_C10H12N5O7P in the 4. Lipoyl-adenylate=>AMPC10H12N5O7P+Lipoate(proteinbound), encoded by SYNPCC7942_RS07220.
- Quinolinate_C7H3NO4 + 5-Phospho-alpha-D-ribose 1-diphosphate_C5H8O14P3 + 2 H+_H → Diphosphate_HO7P2 + CO2 CO2_CO2 + Nicotinate D-ribonucleotide_C11H12NO9P in the 4. H++5-Phospho-alpha-D-ribose1-diphosphate+Quinolinate=>Diphosphate+NicotinateD-ribonucleotide+CO2CO2 (EC 2.4.2.19), encoded by SYNPCC7942_RS04890.
- 7,8-Dihydrofolate_C19H19N7O6 + Nicotinamide adenine dinucleotide phosphate - reduced_C21H26N7O17P3 + H+_H → 5,6,7,8-Tetrahydrofolate_C19H21N7O6 + Nicotinamide adenine dinucleotide phosphate_C21H25N7O17P3 in the 4. H++Nicotinamideadeninedinucleotidephosphate-reduced+7,8-Dihydrofolate=>Nicotinamideadeninedinucleotidephosphate+5,6,7,8-Tetrahydrofolate (EC 1.5.1.3), encoded by SYNPCC7942_RS06075.
- Oxidized glutathione_C20H30N6O12S2 + Nicotinamide adenine dinucleotide phosphate - reduced_C21H26N7O17P3 + H+_H ⇌ Nicotinamide adenine dinucleotide phosphate_C21H25N7O17P3 + 2 Reduced glutathione_C10H16N3O6S in the 4. Oxidizedglutathione+H++Nicotinamideadeninedinucleotidephosphate-reduced<=>Nicotinamideadeninedinucleotidephosphate+Reducedglutathione (EC 1.8.1.7), encoded by SYNPCC7942_RS04355.
- Formaldehyde_CH2O + Reduced glutathione_C10H16N3O6S → Hydroxymethylglutathione_C11H18N3O7S in the 4. Reducedglutathione+Formaldehyde=>Hydroxymethylglutathione (EC 4.4.1.22), no gene assigned.
- Hydroxymethylglutathione_C11H18N3O7S + Nicotinamide adenine dinucleotide_C21H26N7O14P2 → Nicotinamide adenine dinucleotide - reduced_C21H27N7O14P2 + H+_H + S-Formylglutathione_C11H16N3O7S in the 4. Nicotinamideadeninedinucleotide+Hydroxymethylglutathione=>H++Nicotinamideadeninedinucleotide-reduced+S-Formylglutathione (EC 1.1.1.284), encoded by SYNPCC7942_RS02340.
- H2O H2O_H2O + S-Formylglutathione_C11H16N3O7S → Reduced glutathione_C10H16N3O6S + Formate_CHO2 + H+_H in the 4. H2OH2O+S-Formylglutathione=>H++Formate+Reducedglutathione (EC 3.1.2.12), encoded by SYNPCC7942_RS02335.
- ATP C10H12N5O13P3_C10H12N5O13P3 + Thiamin monophosphate_C12H16N4O4PS → ADP C10H12N5O10P2_C10H12N5O10P2 + Thiamine diphosphate_C12H16N4O7P2S in the 4. ATPC10H12N5O13P3+Thiaminmonophosphate=>ADPC10H12N5O10P2+Thiaminediphosphate (EC 2.7.4.16), encoded by SYNPCC7942_RS13045.
- ATP C10H12N5O13P3_C10H12N5O13P3 + Riboflavin C17H20N4O6_C17H19N4O6 → FMN C17H19N4O9P_C17H18N4O9P + ADP C10H12N5O10P2_C10H12N5O10P2 + H+_H in the 4. RiboflavinC17H20N4O6+ATPC10H12N5O13P3=>H++FMNC17H19N4O9P+ADPC10H12N5O10P2 (EC 2.7.1.26), encoded by SYNPCC7942_RS02505.
- H2O H2O_H2O + 4 Porphobilinogen_C10H13N2O4 → 4 Ammonium_H4N + Hydroxymethylbilane_C40H38N4O17 in the 4. H2OH2O+Porphobilinogen=>Hydroxymethylbilane+Ammonium (EC 4.3.1.8, 2.5.1.61), encoded by SYNPCC7942_RS04970.
- Hydroxymethylbilane_C40H38N4O17 → H2O H2O_H2O + Uroporphyrinogen III_C40H36N4O16 in the 4. Hydroxymethylbilane=>UroporphyrinogenIII+H2OH2O (EC 4.2.1.75), encoded by SYNPCC7942_RS01385.
- 2 S-Adenosyl-L-methionine_C15H23N6O5S + Uroporphyrinogen III_C40H36N4O16 → Dihydrosirohydrochlorin_C42H41N4O16 + 2 S-Adenosyl-L-homocysteine_C14H20N6O5S + H+_H in the 4. S-Adenosyl-L-methionine+UroporphyrinogenIII=>H++Dihydrosirohydrochlorin+S-Adenosyl-L-homocysteine (EC 2.1.1.107), encoded by SYNPCC7942_RS01380.
- ATP C10H12N5O13P3_C10H12N5O13P3 + TRNA (Glu)_C15H21N5O10PR + L-Glutamate_C5H8NO4 → Diphosphate_HO7P2 + AMP C10H12N5O7P_C10H12N5O7P + L-Glutamyl-tRNA(Glu)_C20H28N6O13PR in the 4. TRNA(Glu)+ATPC10H12N5O13P3+L-Glutamate=>AMPC10H12N5O7P+Diphosphate+L-Glutamyl-tRNA(Glu) (EC 6.1.1.17, 6.1.1.24), encoded by SYNPCC7942_RS12160.
- H2O H2O_H2O + GTP C10H12N5O14P3_C10H12N5O14P3 → 2-Amino-4-hydroxy-6-(erythro-1,2,3-trihydroxypropyl)dihydropteridine triphosphate_C9H12N5O13P3 + Formate_CHO2 + H+_H in the 4. H2OH2O+GTPC10H12N5O14P3=>H++2-Amino-4-hydroxy-6-(erythro-1,2,3-trihydroxypropyl)dihydropteridinetriphosphate+Formate (EC 3.5.4.16), encoded by SYNPCC7942_RS08155.
- H2O H2O_H2O + 2-Amino-4-hydroxy-6-(erythro-1,2,3-trihydroxypropyl)dihydropteridine triphosphate_C9H12N5O13P3 → Inorganic triphosphate_HO10P3 + Acetaldehyde_C2H4O + 6-carboxy-5,6,7,8-tetrahydropterin_C7H8N5O3 + H+_H in the 4. 2-Amino-4-hydroxy-6-(erythro-1,2,3-trihydroxypropyl)dihydropteridinetriphosphate+H2OH2O=>Acetaldehyde+H++Inorganictriphosphate+6-carboxy-5,6,7,8-tetrahydropterin (EC 4.1.2.50), encoded by SYNPCC7942_RS09915.
- H2O H2O_H2O + 2-Amino-4-hydroxy-6-(erythro-1,2,3-trihydroxypropyl)dihydropteridine triphosphate_C9H12N5O13P3 → Diphosphate_HO7P2 + H+_H + Dihydroneopterin monophosphate_C9H12N5O7P in the 4. 2-Amino-4-hydroxy-6-(erythro-1,2,3-trihydroxypropyl)dihydropteridinetriphosphate+H2OH2O=>Diphosphate+H++Dihydroneopterinmonophosphate (EC 3.6.1.67), no gene assigned.
- H2O H2O_H2O + Dihydroneopterin monophosphate_C9H12N5O7P → Phosphate_HO4P + Dihydroneopterin_C9H13N5O4 in the 4. Dihydroneopterinmonophosphate+H2OH2O=>Phosphate+Dihydroneopterin (EC 3.6.1, 3.6.1.-), no gene assigned.
- Chorismate_C10H8O6 ⇌ Isochorismate_C10H8O6 in the 4. Chorismate<=>Isochorismate (EC 5.4.4.2), encoded by SYNPCC7942_RS11120.
- Fumarate_C4H2O4 + L-Aspartate_C4H6NO4 → Iminoaspartate_C4H3NO4 + Succinate_C4H4O4 + H+_H in the 4. Fumarate+L-Aspartate=>H++Iminoaspartate+Succinate (EC 1.5.99), encoded by SYNPCC7942_RS09540.
- Iminoaspartate_C4H3NO4 + Dihydroxyacetone phosphate_C3H5O6P → 2 H2O H2O_H2O + Phosphate_HO4P + Quinolinate_C7H3NO4 in the 4. Dihydroxyacetonephosphate+Iminoaspartate=>H2OH2O+Phosphate+Quinolinate (EC 2.5.1.72), encoded by SYNPCC7942_RS07410.
- O2 O2_O2 + L-Aspartate_C4H6NO4 → Hydrogen peroxide_H2O2 + Iminoaspartate_C4H3NO4 + H+_H in the 4. L-Aspartate+O2O2=>H++Hydrogenperoxide+Iminoaspartate (EC 1.4.3.16), encoded by SYNPCC7942_RS09540.
- O2 O2_O2 + Pyridoxine 5'-phosphate_C8H10NO6P ⇌ Hydrogen peroxide_H2O2 + Pyridoxal 5'-phosphate_C8H8NO6P in the 4. Pyridoxine5'-phosphate+O2O2<=>Hydrogenperoxide+Pyridoxal5'-phosphate (EC 1.4.3.5), encoded by SYNPCC7942_RS00345.
- 4 H2O H2O_H2O + 4 ATP C10H12N5O13P3_C10H12N5O13P3 + Adenosyl cobyrinate diamide_C55CoH68N11O15 + 4 L-Glutamine_C5H10N2O3 → Adenosyl-cobyric acid_C55CoH76N15O11 + 4 Phosphate_HO4P + 4 ADP C10H12N5O10P2_C10H12N5O10P2 + 4 H+_H + 4 L-Glutamate_C5H8NO4 in the 4. ATPC10H12N5O13P3+H2OH2O+L-Glutamine+Adenosylcobyrinatediamide=>H++Adenosyl-cobyricacid+L-Glutamate+Phosphate+ADPC10H12N5O10P2 (EC 6.3.5.10), encoded by SYNPCC7942_RS01070.
- ATP C10H12N5O13P3_C10H12N5O13P3 + L-Cysteine_C3H7NO2S + L-Glutamate_C5H8NO4 → Phosphate_HO4P + Gamma-L-Glutamyl-L-cysteine_C8H13N2O5S + ADP C10H12N5O10P2_C10H12N5O10P2 + H+_H in the 4. L-Cysteine+ATPC10H12N5O13P3+L-Glutamate=>H++Gamma-L-Glutamyl-L-cysteine+Phosphate+ADPC10H12N5O10P2 (EC 6.3.2.2), encoded by SYNPCC7942_RS11455.
- ATP C10H12N5O13P3_C10H12N5O13P3 + Gamma-L-Glutamyl-L-cysteine_C8H13N2O5S + Glycine_C2H5NO2 → Phosphate_HO4P + ADP C10H12N5O10P2_C10H12N5O10P2 + Reduced glutathione_C10H16N3O6S + H+_H in the 4. ATPC10H12N5O13P3+Gamma-L-Glutamyl-L-cysteine+Glycine=>H++Reducedglutathione+Phosphate+ADPC10H12N5O10P2 (EC 6.3.2.3), encoded by SYNPCC7942_RS11815.
- ATP C10H12N5O13P3_C10H12N5O13P3 + Dihydropteroate_C14H13N6O3 + L-Glutamate_C5H8NO4 → 7,8-Dihydrofolate_C19H19N7O6 + Phosphate_HO4P + ADP C10H12N5O10P2_C10H12N5O10P2 + H+_H in the 4. Dihydropteroate+ATPC10H12N5O13P3+L-Glutamate=>H++7,8-Dihydrofolate+Phosphate+ADPC10H12N5O10P2 (EC 6.3.2.17, 6.3.2.12), encoded by SYNPCC7942_RS04855.
- 2-Oxo-3-hydroxy-4-phosphobutanoate_C4H4O8P + L-Glutamate_C5H8NO4 ⇌ O-Phospho-4-hydroxy-L-threonine_C4H8NO7P + 2-Oxoglutarate_C5H4O5 in the 4. 2-Oxo-3-hydroxy-4-phosphobutanoate+L-Glutamate<=>O-Phospho-4-hydroxy-L-threonine+2-Oxoglutarate (EC 2.6.1.52), encoded by SYNPCC7942_RS10975.
- Chorismate_C10H8O6 → 4-Hydroxybenzoate_C7H5O3 + Pyruvate_C3H3O3 in the 4. Chorismate=>Pyruvate+4-Hydroxybenzoate (EC 4.1.3.40), encoded by SYNPCC7942_RS00460.
- H2O H2O_H2O + Nicotinamide adenine dinucleotide_C21H26N7O14P2 → NMN C11H14N2O8P_C11H14N2O8P + AMP C10H12N5O7P_C10H12N5O7P + 2 H+_H in the 4. Nicotinamideadeninedinucleotide+H2OH2O=>AMPC10H12N5O7P+H++NMNC11H14N2O8P (EC 3.6.1.9, 3.6.1.22), encoded by SYNPCC7942_RS01040.
- H2O H2O_H2O + NMN C11H14N2O8P_C11H14N2O8P → Ammonium_H4N + Nicotinate D-ribonucleotide_C11H12NO9P in the 4. H2OH2O+NMNC11H14N2O8P=>NicotinateD-ribonucleotide+Ammonium (EC 3.5.1.42), encoded by SYNPCC7942_RS01425.
- S-Adenosyl-L-methionine_C15H23N6O5S + Malonyl CoA C24H33N7O19P3S_C24H33N7O19P3S → Malonyl-CoA methyl ester_C25H36N7O19P3S + S-Adenosyl-L-homocysteine_C14H20N6O5S in the 4. S-Adenosyl-L-methionine+MalonylCoAC24H33N7O19P3S=>Malonyl-CoAmethylester+S-Adenosyl-L-homocysteine, encoded by SYNPCC7942_RS00150.
- Protoporphyrin_C34H32N4O4 + Fe2+ mitochondria_Fe → Protoheme C34H30FeN4O4_C34H30FeN4O4 + 2 H+_H in the 4. Protoporphyrin+Fe2+mitochondria=>H++ProtohemeC34H30FeN4O4 (EC 4.99.1.1), encoded by SYNPCC7942_RS00695.
- ATP C10H12N5O13P3_C10H12N5O13P3 + Nicotinamide adenine dinucleotide_C21H26N7O14P2 → Nicotinamide adenine dinucleotide phosphate_C21H25N7O17P3 + ADP C10H12N5O10P2_C10H12N5O10P2 + H+_H in the 4. Nicotinamideadeninedinucleotide+ATPC10H12N5O13P3=>Nicotinamideadeninedinucleotidephosphate+H++ADPC10H12N5O10P2 (EC 2.7.1.23), encoded by SYNPCC7942_RS09465.
- ATP C10H12N5O13P3_C10H12N5O13P3 + 4-Amino-2-methyl-5-phosphomethylpyrimidine_C6H8N3O4P → 2-Methyl-4-amino-5-hydroxymethylpyrimidine diphosphate_C6H8N3O7P2 + ADP C10H12N5O10P2_C10H12N5O10P2 in the 4. ATPC10H12N5O13P3+4-Amino-2-methyl-5-phosphomethylpyrimidine=>2-Methyl-4-amino-5-hydroxymethylpyrimidinediphosphate+ADPC10H12N5O10P2 (EC 2.7.4.7), encoded by SYNPCC7942_RS12090.
- D-Ribulose 5-phosphate_C5H9O8P → 3,4-dihydroxy-2-butanone 4-phosphate_C4H7O6P + Formate_CHO2 + H+_H in the 4. D-Ribulose5-phosphate=>H++Formate+3,4-dihydroxy-2-butanone4-phosphate (EC 4.1.99.12), encoded by SYNPCC7942_RS07325.
- Chorismate_C10H8O6 + L-Glutamine_C5H10N2O3 → 4-amino-4-deoxychorismate_C10H10NO5 + L-Glutamate_C5H8NO4 in the 4. Chorismate+L-Glutamine=>L-Glutamate+4-amino-4-deoxychorismate (EC 2.6.1.85), encoded by SYNPCC7942_RS06820.
- 4-amino-4-deoxychorismate_C10H10NO5 → 4-Aminobenzoate_C7H6NO2 + Pyruvate_C3H3O3 + H+_H in the 4. 4-amino-4-deoxychorismate=>4-Aminobenzoate+H++Pyruvate (EC 4.1.3.38), encoded by SYNPCC7942_RS06825.
- Isopentenyl diphosphate_C5H9O7P2 ⇌ Dimethylallyl diphosphate_C5H9O7P2 in the 4. Isopentenyldiphosphate<=>Dimethylallyldiphosphate (EC 5.3.3.2), encoded by SYNPCC7942_RS09810.
- Isopentenyl diphosphate_C5H9O7P2 + Dimethylallyl diphosphate_C5H9O7P2 → Diphosphate_HO7P2 + Geranyl diphosphate_C10H17O7P2 in the 4. Isopentenyldiphosphate+Dimethylallyldiphosphate=>Diphosphate+Geranyldiphosphate (EC 2.5.1.1), encoded by SYNPCC7942_RS04025.
- Isopentenyl diphosphate_C5H9O7P2 + Geranyl diphosphate_C10H17O7P2 → Diphosphate_HO7P2 + Farnesyl diphosphate_C15H25O7P2 in the 4. Isopentenyldiphosphate+Geranyldiphosphate=>Farnesyldiphosphate+Diphosphate (EC 2.5.1.10), encoded by SYNPCC7942_RS04025.
- Farnesyl diphosphate_C15H25O7P2 + 8 Isopentenyl diphosphate_C5H9O7P2 → 8 Diphosphate_HO7P2 + Undecaprenyl diphosphate_C55H89O7P2 in the 4. Farnesyldiphosphate+Isopentenyldiphosphate=>Undecaprenyldiphosphate+Diphosphate (EC 2.5.1.31), encoded by SYNPCC7942_RS01345.
- H2O H2O_H2O + D-Erythrose 4-phosphate_C4H7O7P + Nicotinamide adenine dinucleotide_C21H26N7O14P2 → 4-Phospho-D-erythronate_C4H6O8P + Nicotinamide adenine dinucleotide - reduced_C21H27N7O14P2 + 2 H+_H in the 4. Nicotinamideadeninedinucleotide+D-Erythrose4-phosphate+H2OH2O=>H++Nicotinamideadeninedinucleotide-reduced+4-Phospho-D-erythronate (EC 1.2.1.72), encoded by SYNPCC7942_RS01250.
- 4-Phospho-D-erythronate_C4H6O8P + Nicotinamide adenine dinucleotide_C21H26N7O14P2 → 2-Oxo-3-hydroxy-4-phosphobutanoate_C4H4O8P + Nicotinamide adenine dinucleotide - reduced_C21H27N7O14P2 + H+_H in the 4. Nicotinamideadeninedinucleotide+4-Phospho-D-erythronate=>H++2-Oxo-3-hydroxy-4-phosphobutanoate+Nicotinamideadeninedinucleotide-reduced (EC 1.1.1.290), encoded by SYNPCC7942_RS08150.
- ATP C10H12N5O13P3_C10H12N5O13P3 + L-Threonine_C4H9NO3 → ADP C10H12N5O10P2_C10H12N5O10P2 + H+_H + L-Threonine O-3-phosphate_C4H8NO6P in the 4. ATPC10H12N5O13P3+L-Threonine=>H++L-ThreonineO-3-phosphate+ADPC10H12N5O10P2 (EC 2.7.1.177), encoded by SYNPCC7942_RS06620.

Genes: SYNPCC7942_RS11455, SYNPCC7942_RS02195, SYNPCC7942_RS07410, SYNPCC7942_RS09105, SYNPCC7942_RS09915, SYNPCC7942_RS02320, SYNPCC7942_RS04015, SYNPCC7942_RS12100, SYNPCC7942_RS02335, SYNPCC7942_RS00140, SYNPCC7942_RS12160, SYNPCC7942_RS02560, SYNPCC7942_RS00145, SYNPCC7942_RS04025, SYNPCC7942_RS09185, SYNPCC7942_RS08155, SYNPCC7942_RS06810, SYNPCC7942_RS09355, SYNPCC7942_RS05420, SYNPCC7942_RS03490, SYNPCC7942_RS11120, SYNPCC7942_RS09540, SYNPCC7942_RS07340, SYNPCC7942_RS01070, SYNPCC7942_RS00460, SYNPCC7942_RS04785, SYNPCC7942_RS13875, SYNPCC7942_RS05155, SYNPCC7942_RS13245, SYNPCC7942_RS02730, SYNPCC7942_RS03505, SYNPCC7942_RS03060, SYNPCC7942_RS08875, SYNPCC7942_RS00640, SYNPCC7942_RS05685, SYNPCC7942_RS02760, SYNPCC7942_RS01345, SYNPCC7942_RS01040, SYNPCC7942_RS00150, SYNPCC7942_RS07915, SYNPCC7942_RS02505, SYNPCC7942_RS00695, SYNPCC7942_RS05575, SYNPCC7942_RS09465, SYNPCC7942_RS10180, SYNPCC7942_RS13250, SYNPCC7942_RS05245, SYNPCC7942_RS05250, SYNPCC7942_RS01045, SYNPCC7942_RS07220, SYNPCC7942_RS08285, SYNPCC7942_RS06815, SYNPCC7942_RS01385, SYNPCC7942_RS01390, SYNPCC7942_RS01425, SYNPCC7942_RS00160, SYNPCC7942_RS01490, SYNPCC7942_RS04890, SYNPCC7942_RS06075, SYNPCC7942_RS04855, SYNPCC7942_RS01380, SYNPCC7942_RS07735, SYNPCC7942_RS11525, SYNPCC7942_RS12090, SYNPCC7942_RS10975, SYNPCC7942_RS04355, SYNPCC7942_RS00155, SYNPCC7942_RS01580, SYNPCC7942_RS07325, SYNPCC7942_RS00345, SYNPCC7942_RS02340, SYNPCC7942_RS06000, SYNPCC7942_RS11395, SYNPCC7942_RS04970, SYNPCC7942_RS06825, SYNPCC7942_RS06820, SYNPCC7942_RS09810, SYNPCC7942_RS03450, SYNPCC7942_RS13045, SYNPCC7942_RS03310, SYNPCC7942_RS11815, SYNPCC7942_RS01250, SYNPCC7942_RS08150, SYNPCC7942_RS06620